De Novo Triacylglycerol Biosynthesis TG(a-25:0/i-15:0/21:0) (SMP0147111)

Organism: Mus musculus
Category: Metabolite Pathway / Metabolic

Description:
A triglyceride (TG, triacylglycerol, TAG, or triacylglyceride) is an ester derived from glycerol and three fatty acids. Triglycerides are the main constituents of body fat in humans and other animals, as well as vegetable fat. They are also present in the blood to enable the bidirectional transference of adipose fat and blood glucose from the liver, and are a major component of human skin oils. (Wikipedia) De novo biosynthesis of triglycerides is also known as the phosphatidic acid pathway, and it is mainly associated with the liver and adipose tissue. All membrane-localized enzymes are coloured dark green in the image. First, dihydroxyacetone phosphate (or glycerone phosphate) from glycolysis is used by the cytosolic enzyme glycerol-3-phosphate dehydrogenase [NAD(+)] to synthesize sn-glycerol 3-phosphate. Second, the mitochondrial outer membrane enzyme glycerol-3-phosphate acyltransferase esterifies an acyl-group to the sn-1 position of sn-glycerol 3-phosphate to form 1-acyl-sn-glycerol 3-phosphate (lysophosphatidic acid or LPA). The next three steps are localized to the endoplasmic reticulum membrane. The enzyme 1-acyl-sn-glycerol-3-phosphate acyltransferase converts LPA into phosphatidic acid (1,2-diacyl-sn-glycerol 3-phosphate) by esterifying an acyl-group to the sn-2 position of the glycerol backbone. Next, magnesium-dependent phosphatidate phosphatase catalyzes the conversion of phosphatidic acid into diacylglycerol. Last, the enzyme diacylglycerol O-acyltransferase synthesizes triacylglycerol from diacylglycerol and a fatty acyl-CoA.

Reactions among these elements:
1. Dihydroxyacetone phosphate + NADH => Glycerol 3-phosphate + NAD; catalyst: Glycerol-3-phosphate dehydrogenase [NAD(+)], cytoplasmic (Gpd1)
2. Anteisopentacosanoyl-CoA + Glycerol 3-phosphate => Coenzyme A + LysoPA(a-25:0/0:0); catalyst: Glycerol-3-phosphate acyltransferase (Gpam)
3. LysoPA(a-25:0/0:0) + Isopentadecanoyl-CoA => Coenzyme A + PA(a-25:0/i-15:0); catalyst: 1-Acyl-sn-glycerol-3-phosphate acyltransferase (Agpat2)
4. PA(a-25:0/i-15:0) + Water => DG(a-25:0/i-15:0/0:0) + Phosphate; catalyst: Phosphatidate phosphatase (Lpin1)
5. DG(a-25:0/i-15:0/0:0) + Heneicosanoyl-CoA => TG(a-25:0/i-15:0/21:0) + Coenzyme A; catalyst: Diacylglycerol O-acyltransferase

Proteins:
Glycerol-3-phosphate dehydrogenase [NAD(+)], cytoplasmic (Gpd1, P13707)

Metabolites:
Anteisopentacosanoyl-CoA; Coenzyme A; DG(a-25:0/i-15:0/0:0); Dihydroxyacetone phosphate; Glycerol 3-phosphate; Heneicosanoyl-CoA; Hydrogen Ion; Isopentadecanoyl-CoA; LysoPA(a-25:0/0:0); NAD; NADH; PA(a-25:0/i-15:0); Phosphate; TG(a-25:0/i-15:0/21:0); Water

References:
PMID 3027100, PMID 3755721, PMID 3015943, PMID 1721057, PMID 16682971, PMID 16141072, PMID 9299423, PMID 14656967, PMID 15367102, PMID 11792863, PMID 11138012, PMID 9789033